Glutathione metabolism in Streptococcus agalactiae BSU167
Subsystem of AGORA2 Streptococcus agalactiae BSU167, a genome-scale metabolic model of Streptococcus agalactiae BSU167, version 2.01. It holds 5 reactions and 6 genes.

- L-cysteinylglycine + H2O -> L-cysteine + Glycine in the cytosol. Alanyl Aminopeptidase (Cys-Gly) (EC 3.4.11.1, 3.4.11.2, 3.4.11.23, 3.4.13.-, 3.4.13.18), encoded by (SAG0110_RS119040 or QOR44_RS04050) or SAG0110_RS120425. Rhea 28786; KEGG R00899; MetaNetX MNXR95828.
- ATP + L-cysteine + L-glutamate -> ADP + gamma-L-Glutamyl-L-cysteine + H+ + phosphate in the cytosol. Gamma-Glutamylcysteine Synthetase (EC 6.3.2.2), encoded by SAG0110_RS121080. Rhea 13288; KEGG R00894; MetaNetX MNXR100074.
- ATP + gamma-L-Glutamyl-L-cysteine + Glycine -> ADP + Reduced glutathione + H+ + phosphate in the cytosol. Glutathione Synthetase (EC 6.3.2.3), encoded by SAG0110_RS121080. Rhea 13560; KEGG R00497; MetaNetX MNXR100450.
- 2 Reduced glutathione + NADP+ <-> Oxidized glutathione + H+ + NADPH in the cytosol. glutathione disulfide reductase (EC 1.8.1.7), encoded by SAG0110_RS115995. MetaNetX MNXR2826.
- N1,N8-Bis(glutathionyl)spermidine + Hydroperoxide <-> H2O + ROH + Trypanothione disulfide in the cytosol. trypanothione:hydroperoxide oxidoreductase, encoded by WP_000060540.1.

Genes: SAG0110_RS119040, QOR44_RS04050, SAG0110_RS120425, SAG0110_RS121080, SAG0110_RS115995, WP_000060540.1